pentose phosphate pathway (non-oxidative branch) in an organism or community that the file does not name
Subsystem of Model Exported from COBRA Toolbox (emilpaulitz/PCM), a genome-scale metabolic model of an organism or community that the file does not name. It holds 12 reactions and 13 genes.

- RIBULOSE-5P <=> XYLULOSE-5-PHOSPHATE in the dark_Cytoplasm. RIBULP3EPIM-RXN:ribulose phosphate 3-epimerase (EC 5.1.3.1), encoded by COBRAProtein740 or COBRAProtein741.
- RIBULOSE-5P <=> XYLULOSE-5-PHOSPHATE in the light_Cytoplasm. RIBULP3EPIM-RXN:ribulose phosphate 3-epimerase (EC 5.1.3.1), encoded by COBRAProtein740 or COBRAProtein741.
- XYLULOSE-5-PHOSPHATE + ERYTHROSE-4P <=> FRUCTOSE-6P + Glyceraldehyde3-phosphate in the dark_Plastid. 2TRANSKETO-RXN:Transketolase (EC 2.2.1.1), encoded by COBRAProtein558 or COBRAProtein557 or COBRAProtein554 or COBRAProtein555 or COBRAProtein556.
- D-SEDOHEPTULOSE-7-P + Glyceraldehyde3-phosphate <=> FRUCTOSE-6P + ERYTHROSE-4P in the dark_Plastid. TRANSALDOL-RXN:Transaldolase (EC 2.2.1.2), encoded by COBRAProtein897 or COBRAProtein898.
- D-SEDOHEPTULOSE-7-P + Glyceraldehyde3-phosphate <=> XYLULOSE-5-PHOSPHATE + RIBOSE_5P in the dark_Plastid. 1TRANSKETO-RXN:Transketolase (EC 2.2.1.1), encoded by COBRAProtein558 or COBRAProtein557 or COBRAProtein554 or COBRAProtein555 or COBRAProtein556.
- RIBOSE_5P <=> RIBULOSE-5P in the dark_Plastid. RIB5PISOM-RXN:Ribose 5-phosphate epimerase (EC 5.3.1.6), encoded by COBRAProtein734 or COBRAProtein731 or COBRAProtein733 or COBRAProtein732.
- RIBULOSE-5P <=> XYLULOSE-5-PHOSPHATE in the dark_Plastid. RIBULP3EPIM-RXN:ribulose phosphate 3-epimerase (EC 5.1.3.1), encoded by COBRAProtein740 or COBRAProtein741.
- XYLULOSE-5-PHOSPHATE + ERYTHROSE-4P <=> FRUCTOSE-6P + Glyceraldehyde3-phosphate in the light_Plastid. 2TRANSKETO-RXN:Transketolase (EC 2.2.1.1), encoded by COBRAProtein558 or COBRAProtein557 or COBRAProtein554 or COBRAProtein555 or COBRAProtein556.
- D-SEDOHEPTULOSE-7-P + Glyceraldehyde3-phosphate <=> FRUCTOSE-6P + ERYTHROSE-4P in the light_Plastid. TRANSALDOL-RXN:Transaldolase (EC 2.2.1.2), encoded by COBRAProtein897 or COBRAProtein898.
- D-SEDOHEPTULOSE-7-P + Glyceraldehyde3-phosphate <=> XYLULOSE-5-PHOSPHATE + RIBOSE_5P in the light_Plastid. 1TRANSKETO-RXN:Transketolase (EC 2.2.1.1), encoded by COBRAProtein558 or COBRAProtein557 or COBRAProtein554 or COBRAProtein555 or COBRAProtein556.
- RIBOSE_5P <=> RIBULOSE-5P in the light_Plastid. RIB5PISOM-RXN:Ribose 5-phosphate epimerase (EC 5.3.1.6), encoded by COBRAProtein734 or COBRAProtein731 or COBRAProtein733 or COBRAProtein732.
- RIBULOSE-5P <=> XYLULOSE-5-PHOSPHATE in the light_Plastid. RIBULP3EPIM-RXN:ribulose phosphate 3-epimerase (EC 5.1.3.1), encoded by COBRAProtein740 or COBRAProtein741.